One subsystem of AGORA2 Bacteroides vulgatus ERR2221276, a genome-scale metabolic model of Bacteroides vulgatus ERR2221276, version 2.01: 7 reactions and 4 genes.

reaction | equation | compartment | EC | gene rule | PMID
L,L-diaminopimelate aminotransferase | LL-2,6-Diaminoheptanedioate + 2-Oxoglutarate <-> L-glutamate + H2O + H+ + 2,3,4,5-Tetrahydrodipicolinate | cytosol | 2.6.1.83 | ERR2221276.contigs.RAST.CDS.475 | -
diaminopimelate epimerase | LL-2,6-Diaminoheptanedioate <-> meso-2,6-Diaminoheptanedioate | cytosol | 5.1.1.7 | ERR2221276.contigs.RAST.CDS.476 | -
diaminopimelate decarboxylase | meso-2,6-Diaminoheptanedioate + H+ -> CO2 + L-lysine | cytosol | 4.1.1.20 | ERR2221276.contigs.RAST.CDS.619 | -
Lysine 2,3-aminomutase (EC 5.4.3.2) | L-lysine <-> (3S)-3,6-Diaminohexanoate | cytosol | 5.4.3.2 | ERR2221276.contigs.RAST.CDS.499 | -
dihydrodipicolinate synthase | L-Aspartate 4-semialdehyde + Pyruvate -> 2,3-Dihydrodipicolinate + 2 H2O + H+ | cytosol | 4.3.3.7 | - | -
dihydrodipicolinate reductase (NADPH) | 2,3-Dihydrodipicolinate + H+ + NADPH -> NADP+ + 2,3,4,5-Tetrahydrodipicolinate | cytosol | 1.3.1.26 | - | -
L-2-Amino-6-oxopimelate conversion to 2,3,4,5-Tetrahydrodipicolinate (spontaneous) | L-2-Amino-6-oxopimelate -> H2O + H+ + 2,3,4,5-Tetrahydrodipicolinate | cytosol | - | - | -

Subsystem: Lysine metabolism